Pathway: Glycerophospholipid metabolism - Leptolyngbya sp. BL0902
KEGG pathway lepb00564
Organism: Leptolyngbya sp. BL0902 (Prokaryotes > Bacteria > Cyanobacteriota > Leptolyngbya)
The steps and any description are KEGG's general ones. This genome's genes are matched to them by orthology.
Only part of this genome's gene assignments is listed here.
Class: Metabolism > Lipid metabolism

[Reactions]
1,2-Diacyl-sn-glycerol => Phosphatidate. ATP + 1,2-Diacyl-sn-glycerol <=> ADP + Phosphatidate (R02240, EC 2.7.1.107). Catalysed by diacylglycerol kinase (ATP): GFS31_14180.
